One subsystem of Escherichia coli str. K-12 substr. MG1655 (brsynth/rpExtractSink), a genome-scale metabolic model of Escherichia coli K-12: 39 reactions and 31 genes.
The model file names no subsystems; reactions are grouped by the subsystem or pathway that their identifiers have in BiGG, VMH, KEGG or MetaCyc, so a group may be only a fragment of its pathway.

- dCTP + ADP <-> ATP + dCDP in the cytoplasm. R16AA0DCC (EC 2.7.4.6), encoded by KAD_ECOLI or NDK_ECOLI.
- dCMP + ATP <-> dCDP + ADP in the cytoplasm. RBCD1B1DF (EC 2.7.4.13, 2.7.4.14, 2.7.4.25), encoded by KCY_ECOLI.
- dTDP + ADP <-> dTMP + ATP in the cytoplasm. R1CA49BF6 (EC 2.7.4.12, 2.7.4.13, 2.7.4.9), encoded by KTHY_ECOLI.
- H2O + dTMP -> thymidine + phosphate in the cytoplasm. R717DC0DD (EC 3.1.3.35, 3.1.3.5, 3.1.3.89), encoded by 5DNU_ECOLI or SURE_ECOLI or YJJG_ECOLI.
- ATP + thymidine -> H(+) + dTMP + ADP in the cytoplasm. R3FBBF52 (EC 2.7.1.145, 2.7.1.21), encoded by KITH_ECOLI.
- 2-deoxy-D-ribose 1-phosphate + thymine <-> thymidine + phosphate in the cytoplasm. RFC97B382 (EC 2.4.2.2, 2.4.2.3, 2.4.2.4), encoded by TYPH_ECOLI.
- H2O + dCTP -> H(+) + diphosphate + dCMP in the cytoplasm. R27F05BF6 (EC 3.6.1.12, 3.6.1.65, 3.6.1.9), encoded by MAZG_ECOLI or NUDG_ECOLI or NUDI_ECOLI.
- H2O + dCMP -> 2'-deoxycytidine + phosphate in the cytoplasm. RA49CA54F (EC 3.1.3.5, 3.1.3.89), encoded by 5DNU_ECOLI or SURE_ECOLI.
- H(+) + H2O + 2'-deoxycytidine -> NH4(+) + 2'-deoxyuridine in the cytoplasm. RDAE77DD2 (EC 3.5.4.5), encoded by CDD_ECOLI.
- 2-deoxy-D-ribose 1-phosphate + uracil <-> 2'-deoxyuridine + phosphate in the cytoplasm. R13E232DF (EC 2.4.2.1, 2.4.2.2, 2.4.2.23, 2.4.2.3, 2.4.2.4), encoded by DEOD_ECOLI or TYPH_ECOLI.
- ATP + 2'-deoxyuridine -> H(+) + dUMP + ADP in the cytoplasm. RA1A091DF (EC 2.7.1.145, 2.7.1.21), encoded by KITH_ECOLI.
- dUMP + ATP <-> dUDP + ADP in the cytoplasm. R5A65F96F (EC 2.7.4.13, 2.7.4.4, 2.7.4.9), encoded by PYRH_ECOLI.
- ATP + dUDP <-> dUTP + ADP in the cytoplasm. R887C9CD5 (EC 2.7.4.6), encoded by KAD_ECOLI or NDK_ECOLI.
- UDP + ADP <-> ATP + UMP in the cytoplasm. R28BF4A7E (EC 2.7.4.14, 2.7.4.22, 2.7.4.4), encoded by KCY_ECOLI or PYRH_ECOLI.
- H2O + UMP -> uridine + phosphate in the cytoplasm. RAA59B1A1 (EC 3.1.3.5), encoded by SURE_ECOLI or YJJG_ECOLI.
- uridine + GTP -> H(+) + GDP + UMP in the cytoplasm. R3F42BDA9 (EC 2.7.1.48), encoded by URK_ECOLI.
- H2O + uridine -> uracil + D-ribose in the cytoplasm. REE8C2F97 (EC 3.2.2.3), encoded by RIHA_ECOLI or RIHB_ECOLI or RIHC_ECOLI.
- uracil + 5-phospho-alpha-D-ribose 1-diphosphate -> diphosphate + UMP in the cytoplasm. RE96CC037 (EC 2.4.2.9), encoded by UPP_ECOLI.
- uracil + alpha-D-ribose 1-phosphate <-> uridine + phosphate in the cytoplasm. RFB2F9386 (EC 2.4.2.2, 2.4.2.3), encoded by UDP_ECOLI.
- H2O + UMP -> uridine + phosphate in the periplasmic space. R40C94460 (EC 3.1.3.5), encoded by APHA_ECOLI or USHA_ECOLI.
- UTP + H2O + ATP + L-glutamine -> 2 H(+) + CTP + ADP + L-glutamate + phosphate in the cytoplasm. R499438FB (EC 6.3.4.2), encoded by PYRG_ECOLI.
- CDP + ATP <-> CTP + ADP in the cytoplasm. R3B0400F0 (EC 2.7.4.6), encoded by KAD_ECOLI or NDK_ECOLI.
- H2O + CTP -> H(+) + CDP + phosphate in the cytoplasm. RB48251FC (EC 3.6.1.15, 3.6.1.5), encoded by RSGA_ECOLI.
- CDP + ADP <-> ATP + CMP in the cytoplasm. RBC3CBF86 (EC 2.7.4.14, 2.7.4.25), encoded by KCY_ECOLI.
- H2O + dTMP -> thymidine + phosphate in the periplasmic space. R7C854D89 (EC 3.1.3.35, 3.1.3.5, 3.1.3.89), encoded by APHA_ECOLI or USHA_ECOLI.
- H2O + 2',3'-cyclic CMP -> H(+) + 3'-CMP in the periplasmic space. R92238BAC (EC 3.1.4.16), encoded by CPDB_ECOLI.
- H2O + 3'-CMP -> cytidine + phosphate in the periplasmic space. R2DEA73AC (EC 3.1.3.6), encoded by CPDB_ECOLI.
- H(+) + H2O + dCTP -> NH4(+) + dUTP in the cytoplasm. RC8AE5CC9 (EC 3.5.4.13), encoded by DCD_ECOLI.
- thioredoxin disulfide + NADPH -> NADP(+) + thioredoxin in the cytoplasm. RD4FECEA7 (EC 1.6.4.5, 1.8.1.9), encoded by (THIO2_ECOLI and TRXB_ECOLI) or (THIO_ECOLI and TRXB_ECOLI).
- UTP + ADP <-> UDP + ATP in the cytoplasm. RD9B8313F (EC 2.7.4.6), encoded by KAD_ECOLI or NDK_ECOLI.
- H2O + CMP -> cytidine + phosphate in the periplasmic space. RE4782928 (EC 3.1.3.5, 3.1.3.91), encoded by APHA_ECOLI or USHA_ECOLI.
- H2O + dCMP -> 2'-deoxycytidine + phosphate in the periplasmic space. RE5A4E7E2 (EC 3.1.3.5, 3.1.3.89), encoded by APHA_ECOLI or USHA_ECOLI.
- H2O + CMP -> cytidine + phosphate in the cytoplasm. RE6030202 (EC 3.1.3.5, 3.1.3.91), encoded by SURE_ECOLI.
- H2O + cytidine -> D-ribose + cytosine in the cytoplasm. R9D786FE4 (EC 3.2.2.3, 3.2.2.8), encoded by RIHA_ECOLI or RIHB_ECOLI or RIHC_ECOLI.
- H(+) + H2O + cytosine -> NH4(+) + uracil in the cytoplasm. R4CA6511B (EC 3.5.4.1), encoded by CODA_ECOLI.
- cytidine + GTP -> H(+) + GDP + CMP in the cytoplasm. RC8BC298A (EC 2.7.1.213, 2.7.1.48), encoded by URK_ECOLI.
- H(+) + H2O + cytidine -> NH4(+) + uridine in the cytoplasm. RFD334FED (EC 3.5.4.5), encoded by CDD_ECOLI.
- H2O + 2',3'-cyclic UMP -> H(+) + 3'-UMP in the periplasmic space. RFADAB945 (EC 3.1.4.16), encoded by CPDB_ECOLI.
- H2O + 3'-UMP -> uridine + phosphate in the periplasmic space. RDD3892A5 (EC 3.1.3.6), encoded by CPDB_ECOLI.

Genes: DEOD_ECOLI, TYPH_ECOLI, KAD_ECOLI, NDK_ECOLI, KTHY_ECOLI, MAZG_ECOLI, NUDG_ECOLI, NUDI_ECOLI, KCY_ECOLI, PYRH_ECOLI, CPDB_ECOLI, URK_ECOLI, KITH_ECOLI, APHA_ECOLI, USHA_ECOLI, PYRG_ECOLI, CODA_ECOLI, 5DNU_ECOLI, SURE_ECOLI, YJJG_ECOLI, RIHA_ECOLI, RIHB_ECOLI, RIHC_ECOLI, RSGA_ECOLI, DCD_ECOLI, THIO2_ECOLI, TRXB_ECOLI, THIO_ECOLI, CDD_ECOLI, UPP_ECOLI, UDP_ECOLI

Subsystem: seed:pyrimidine conversions/CTP to CMP